One subsystem of AGORA 1.03 Paenibacillus graminis C4D1M, a genome-scale metabolic model of Paenibacillus graminis C4D1M: 223 reactions and 304 genes (part 1 of 2).

1. 1,2 diacylglycerol transport (extracellular to cytoplasm, n-C18:0)
   1,2-Diacyl-sn-glycerol (dioctadecanoyl, n-C18:0) [extracellular space] => 1,2-Diacyl-sn-glycerol (dioctadecanoyl, n-C18:0) [cytosol]

2. meso-2,6-Diaminoheptanedioate transport via proton symport, reversible
   meso-2,6-Diaminoheptanedioate [extracellular space] + proton [extracellular space] <=> meso-2,6-Diaminoheptanedioate [cytosol] + proton [cytosol]

3. 2-Demethylmenaquinone 8 uptake via ABC transporter
   2-Demethylmenaquinone 8 [extracellular space] + ATP [cytosol] + Water [cytosol] => 2-Demethylmenaquinone 8 [cytosol] + ADP [cytosol] + proton [cytosol] + hydrogenphosphate [cytosol]

4. 2-Hydroxyphenylacetate transport in via proton symport reversible
   2-Hydroxyphenylacetate [extracellular space] + proton [extracellular space] <=> 2-Hydroxyphenylacetate [cytosol] + proton [cytosol]

5. 2-Oxobutanoate transport via proton symport, reversible
   2-Oxobutanoate [extracellular space] + proton [extracellular space] <=> 2-Oxobutanoate [cytosol] + proton [cytosol]

6. (3,4-dihydroxyphenyl)acetate transport in via proton symport reversible
   (3,4-dihydroxyphenyl)acetate [extracellular space] + proton [extracellular space] <=> (3,4-dihydroxyphenyl)acetate [cytosol] + proton [cytosol]

7. L-Dopa transport in via proton symport
   L-dopa [extracellular space] + proton [extracellular space] => L-dopa [cytosol] + proton [cytosol]

8. 3-Methyl-2-oxopentanoate transport via proton symport reversible
   3-methyl-2-oxopentanoate [extracellular space] + proton [extracellular space] <=> 3-methyl-2-oxopentanoate [cytosol] + proton [cytosol]

9. 4-aminobenzoic acid transport via proton symport
   4-Aminobenzoate [extracellular space] + proton [extracellular space] => 4-Aminobenzoate [cytosol] + proton [cytosol]

10. L-Dopa transport in via proton symport
   5-hydroxy-L-tryptophan [extracellular space] + proton [extracellular space] => 5-hydroxy-L-tryptophan [cytosol] + proton [cytosol]

11. Acetoacetate Transport via Proton Symport
   acetoacetate [extracellular space] + proton [extracellular space] <=> acetoacetate [cytosol] + proton [cytosol]
   Genes: g.1267.peg.3875

12. Acetaldehyde Reversible Transport
   acetaldehyde [extracellular space] <=> acetaldehyde [cytosol]

13. acgam[c] transport via proton symport
   N-acetyl-D-glucosamine [extracellular space] + proton [extracellular space] <=> N-acetyl-D-glucosamine [cytosol] + proton [cytosol]

14. N-Acetyl-D-glucosamine transport via PEP:Pyr PTS
   N-acetyl-D-glucosamine [extracellular space] + Phosphoenolpyruvate [cytosol] => N-acetyl-D-glucosamine 6-phosphate(2-) [cytosol] + pyruvate [cytosol]
   Genes: (g.1267.peg.588 or g.1267.peg.2853 or g.1267.peg.140) and unknown gene and g.1267.peg.54 and g.1267.peg.54

15. Acetate Reversible Transport via Proton Symport
   acetate [extracellular space] + proton [extracellular space] <=> acetate [cytosol] + proton [cytosol]

16. Adenosine Transport Cnt3
   Adenosine [extracellular space] + proton [extracellular space] <=> Adenosine [cytosol] + proton [cytosol]
   Genes: g.1267.peg.2792

17. Adenosylcobalamin transport via ABC system
   Adenosylcobalamin [extracellular space] + ATP [cytosol] + Water [cytosol] => Adenosylcobalamin [cytosol] + ADP [cytosol] + proton [cytosol] + hydrogenphosphate [cytosol]
   Genes: g.1267.peg.1416 and unknown gene and g.1267.peg.1850

18. L-alanyl-L-aspartate transport via ABC system
   L-alanyl-L-aspartate [extracellular space] + ATP [cytosol] + Water [cytosol] => ADP [cytosol] + L-alanyl-L-aspartate [cytosol] + proton [cytosol] + hydrogenphosphate [cytosol]
   Genes: (g.1267.peg.3442 or g.1267.peg.2582) or (g.1267.peg.4394 or g.1267.peg.6772 or g.1267.peg.2292) or (g.1267.peg.2212 or g.1267.peg.3305) or (g.1267.peg.2020 or g.1267.peg.5738 or g.1267.peg.168 or g.1267.peg.2223) or g.1267.peg.2136

19. L-alanyl-L-glutamine transport via ABC system
   L-alanyl-L-glutamine [extracellular space] + ATP [cytosol] + Water [cytosol] => ADP [cytosol] + L-alanyl-L-glutamine [cytosol] + proton [cytosol] + hydrogenphosphate [cytosol]
   Genes: (g.1267.peg.2582 or g.1267.peg.3442) or (g.1267.peg.2292 or g.1267.peg.4394 or g.1267.peg.6772) or (g.1267.peg.2212 or g.1267.peg.3305) or (g.1267.peg.5738 or g.1267.peg.168 or g.1267.peg.2020 or g.1267.peg.2223) or g.1267.peg.2136

20. L-alanyl-L-glutamate transport via ABC system
   L-alanyl-L-glutamate [extracellular space] + ATP [cytosol] + Water [cytosol] => ADP [cytosol] + L-alanyl-L-glutamate [cytosol] + proton [cytosol] + hydrogenphosphate [cytosol]
   Genes: (g.1267.peg.3442 or g.1267.peg.2582) or (g.1267.peg.6772 or g.1267.peg.4394 or g.1267.peg.2292) or (g.1267.peg.2212 or g.1267.peg.3305) or (g.1267.peg.2020 or g.1267.peg.168 or g.1267.peg.5738 or g.1267.peg.2223) or g.1267.peg.2136

21. L-alanylglycine transport via ABC system
   L-alanylglycine [extracellular space] + ATP [cytosol] + Water [cytosol] => ADP [cytosol] + L-alanylglycine [cytosol] + proton [cytosol] + hydrogenphosphate [cytosol]
   Genes: (g.1267.peg.2582 or g.1267.peg.3442) or (g.1267.peg.2292 or g.1267.peg.4394 or g.1267.peg.6772) or (g.1267.peg.2212 or g.1267.peg.3305) or (g.1267.peg.2223 or g.1267.peg.2020 or g.1267.peg.5738 or g.1267.peg.168) or g.1267.peg.2136

22. L-alanyl-L-histidine transport via ABC system
   L-alanyl-L-histidine [extracellular space] + ATP [cytosol] + Water [cytosol] => ADP [cytosol] + L-alanyl-L-histidine [cytosol] + proton [cytosol] + hydrogenphosphate [cytosol]
   Genes: (g.1267.peg.3442 or g.1267.peg.2582) or (g.1267.peg.2292 or g.1267.peg.6772 or g.1267.peg.4394) or (g.1267.peg.2212 or g.1267.peg.3305) or (g.1267.peg.2223 or g.1267.peg.5738 or g.1267.peg.168 or g.1267.peg.2020) or g.1267.peg.2136

23. L-alanyl-L-leucine transport via ABC system
   L-alanyl-L-leucine [extracellular space] + ATP [cytosol] + Water [cytosol] => ADP [cytosol] + L-alanyl-L-leucine [cytosol] + proton [cytosol] + hydrogenphosphate [cytosol]
   Genes: (g.1267.peg.2582 or g.1267.peg.3442) or (g.1267.peg.6772 or g.1267.peg.4394 or g.1267.peg.2292) or (g.1267.peg.2212 or g.1267.peg.3305) or (g.1267.peg.2020 or g.1267.peg.168 or g.1267.peg.5738 or g.1267.peg.2223) or g.1267.peg.2136

24. L-alanyl-L-threonine transport via ABC system
   L-alanyl-L-threonine [extracellular space] + ATP [cytosol] + Water [cytosol] => ADP [cytosol] + L-alanyl-L-threonine [cytosol] + proton [cytosol] + hydrogenphosphate [cytosol]
   Genes: (g.1267.peg.2582 or g.1267.peg.3442) or (g.1267.peg.2292 or g.1267.peg.6772 or g.1267.peg.4394) or (g.1267.peg.2212 or g.1267.peg.3305) or (g.1267.peg.2020 or g.1267.peg.5738 or g.1267.peg.168 or g.1267.peg.2223) or g.1267.peg.2136

25. L-Alanine Reversible Transport via Proton Symport
   L-alanine [extracellular space] + proton [extracellular space] <=> L-alanine [cytosol] + proton [cytosol]

26. Allatoin transport in via proton symport
   Allantoin [extracellular space] + proton [extracellular space] <=> Allantoin [cytosol] + proton [cytosol]
   Genes: g.1267.peg.1346 or g.1267.peg.533

27. AMP transport in via proton symport, irreversible
   AMP [extracellular space] + proton [extracellular space] => AMP [cytosol] + proton [cytosol]

28. arbutin transport via PEP:Pyr PTS
   Arbutin [extracellular space] + Phosphoenolpyruvate [cytosol] => Arbutin 6-phosphate [cytosol] + pyruvate [cytosol]
   Genes: unknown genes and (g.1267.peg.2853 or g.1267.peg.140 or g.1267.peg.588)

29. L-arabinose transport via ABC system, EC 3.6.3.17
   L-arabinose [extracellular space] + ATP [cytosol] + Water [cytosol] => ADP [cytosol] + L-arabinose [cytosol] + proton [cytosol] + hydrogenphosphate [cytosol]
   Genes: (unknown gene and (g.1267.peg.1325 or g.1267.peg.2901) and g.1267.peg.1159) or (g.1267.peg.3885 or g.1267.peg.4604) or (g.1267.peg.4735 or g.1267.peg.3308) or (g.1267.peg.4668 or g.1267.peg.3163)

30. L arginine transport in via proton symport
   L-argininium(1+) [extracellular space] + proton [extracellular space] => L-argininium(1+) [cytosol] + proton [cytosol]

31. Y+Lat2 Utilized Transport
   L-argininium(1+) [extracellular space] + Ornithine [cytosol] <=> L-argininium(1+) [cytosol] + Ornithine [extracellular space]
   Genes: g.1267.peg.3376

32. ornithine transport via ABC system, EC 3.6.3.21
   ATP [cytosol] + Water [cytosol] + Ornithine [extracellular space] => ADP [cytosol] + proton [cytosol] + Ornithine [cytosol] + hydrogenphosphate [cytosol]
   Genes: g.1267.peg.4053 or g.1267.peg.6513 or g.1267.peg.3250 or g.1267.peg.6520 or g.1267.peg.3363

33. L-asparagine reversible transport via proton symport
   L-asparagine [extracellular space] + proton [extracellular space] <=> L-asparagine [cytosol] + proton [cytosol]

34. arsenite transport via diffusion
   arsenite [extracellular space] <=> arsenite [cytosol]
   Genes: g.1267.peg.1250 or g.1267.peg.1749

35. Arsenate transport via permease
   arsenate [extracellular space] <=> arsenate [cytosol]
   Genes: g.1267.peg.1749 or g.1267.peg.1250

36. Transport of (R)-3-hydroxybutanoate [extraorganism-cytosol](passive)
   (R)-3-hydroxybutyrate [extracellular space] <=> (R)-3-hydroxybutyrate [cytosol]
   Genes: g.1267.peg.6874

37. butanesulfonate transport via ABC system
   ATP [cytosol] + butanesulfonate [extracellular space] + Water [cytosol] => ADP [cytosol] + butanesulfonate [cytosol] + proton [cytosol] + hydrogenphosphate [cytosol]
   Genes: (g.1267.peg.3187 or g.1267.peg.3689 or g.1267.peg.4323) and (g.1267.peg.3196 or g.1267.peg.1213 or g.1267.peg.3339) and (g.1267.peg.3812 or g.1267.peg.3755 or g.1267.peg.3956 or g.1267.peg.1061 or g.1267.peg.1577)

38. Butyrate transport via proton symport
   butyrate [extracellular space] + proton [extracellular space] => butyrate [cytosol] + proton [cytosol]
   Genes: g.1267.peg.3875

39. Calcium transport via proton antiport, irreversible
   calcium(2+) [extracellular space] + proton [cytosol] => calcium(2+) [cytosol] + proton [extracellular space]
   Genes: g.1267.peg.6294

40. Cob(1)alamin transport via ABC system, EC 3.6.3.33
   ATP [cytosol] + Cob(I)alamin [extracellular space] + Water [cytosol] => ADP [cytosol] + Cob(I)alamin [cytosol] + proton [cytosol] + hydrogenphosphate [cytosol]
   Genes: g.1267.peg.1850 and g.1267.peg.1808 and g.1267.peg.1416 and unknown gene

41. Cob(II)alamin transport via ABC system
   ATP [cytosol] + Cob(II)alamin [extracellular space] + Water [cytosol] => ADP [cytosol] + Cob(II)alamin [cytosol] + proton [cytosol] + hydrogenphosphate [cytosol]
   Genes: g.1267.peg.1416 and unknown gene and g.1267.peg.1850

42. cadmium transport out via ABC system, EC 3.6.3.3, 3.6.3.46
   ATP [cytosol] + Cadmium [cytosol] + Water [cytosol] => ADP [cytosol] + Cadmium [extracellular space] + proton [cytosol] + hydrogenphosphate [cytosol]
   Genes: g.1267.peg.3051

43. cadmium transport out via antiport, reversible
   Cadmium [cytosol] + proton [extracellular space] + potassium [extracellular space] <=> Cadmium [extracellular space] + proton [cytosol] + potassium [cytosol]
   Genes: g.1267.peg.3489 or g.1267.peg.3391 or g.1267.peg.6224

44. potassium transport via uniport reversible (facilitated diffusion)
   potassium [extracellular space] <=> potassium [cytosol]
   Genes: g.1267.peg.6167 or g.1267.peg.3319

45. Zinc transport out via antiport
   proton [extracellular space] + potassium [extracellular space] + Zinc [cytosol] <=> proton [cytosol] + potassium [cytosol] + Zinc [extracellular space]
   Genes: g.1267.peg.3489 or g.1267.peg.3391 or g.1267.peg.6224

46. zinc transport via ABC system, EC 3.6.3.5
   ATP [cytosol] + Water [cytosol] + Zinc [extracellular space] => ADP [cytosol] + proton [cytosol] + hydrogenphosphate [cytosol] + Zinc [cytosol]
   Genes: g.1267.peg.2982 and g.1267.peg.2738 and g.1267.peg.2593

47. Cellobiose transport via ATP transporter
   ATP [cytosol] + cellobiose [extracellular space] + Water [cytosol] => ADP [cytosol] + cellobiose [cytosol] + proton [cytosol] + hydrogenphosphate [cytosol]

48. L-cysteinylglycine transport via ABC system
   ATP [cytosol] + L-cysteinylglycine [extracellular space] + Water [cytosol] => ADP [cytosol] + L-cysteinylglycine [cytosol] + proton [cytosol] + hydrogenphosphate [cytosol]
   Genes: (g.1267.peg.2582 or g.1267.peg.3442) or (g.1267.peg.4394 or g.1267.peg.6772 or g.1267.peg.2292) or (g.1267.peg.3305 or g.1267.peg.2212) or (g.1267.peg.2223 or g.1267.peg.5738 or g.1267.peg.168 or g.1267.peg.2020) or g.1267.peg.2136

49. chorismate transport in/out via proton symport
   chorismate [extracellular space] + proton [extracellular space] <=> chorismate [cytosol] + proton [cytosol]

50. CO2 Transporter via Diffusion
   carbon dioxide [extracellular space] <=> carbon dioxide [cytosol]
   Genes: unknown gene

51. cytosine transport in via proton symport
   cytosine [extracellular space] + proton [extracellular space] => cytosine [cytosol] + proton [cytosol]
   Genes: g.1267.peg.533 or g.1267.peg.1346

52. L-cysteine reversible transport via proton symport
   L-cysteine [extracellular space] + proton [extracellular space] <=> L-cysteine [cytosol] + proton [cytosol]

53. Cytidine Transport in via Proton Symport, Reversible
   Cytidine [extracellular space] + proton [extracellular space] <=> Cytidine [cytosol] + proton [cytosol]
   Genes: g.1267.peg.2792

54. deoxyadenosine transport in via proton symport reversible
   2-deoxyadenosine [extracellular space] + proton [extracellular space] <=> 2-deoxyadenosine [cytosol] + proton [cytosol]
   Genes: unknown gene and g.1267.peg.2792

55. deoxycytidine transport in via proton symport reversible
   Deoxycytidine [extracellular space] + proton [extracellular space] <=> Deoxycytidine [cytosol] + proton [cytosol]
   Genes: g.1267.peg.2792

56. 2-dehydro-3-deoxy-D-gluconate transport via proton symport, reversible
   2-Dehydro-3-deoxy-D-gluconate [extracellular space] + proton [extracellular space] <=> 2-Dehydro-3-deoxy-D-gluconate [cytosol] + proton [cytosol]
   Genes: g.1267.peg.5500

57. deoxyguanosine transport in via proton symport
   Deoxyguanosine [extracellular space] + proton [extracellular space] => Deoxyguanosine [cytosol] + proton [cytosol]
   Genes: g.1267.peg.2792

58. deoxyinosine transport in via proton symport
   Deoxyinosine [extracellular space] + proton [extracellular space] => Deoxyinosine [cytosol] + proton [cytosol]
   Genes: g.1267.peg.2792

59. Dopamine transport out via proton symport
   dopaminium(1+) [cytosol] + proton [cytosol] => dopaminium(1+) [extracellular space] + proton [extracellular space]

60. Deoxyribose transport via ABC system
   ATP [cytosol] + 2-deoxy-D-ribose [extracellular space] + Water [cytosol] => ADP [cytosol] + 2-deoxy-D-ribose [cytosol] + proton [cytosol] + hydrogenphosphate [cytosol]
   Genes: (g.1267.peg.2784 or g.1267.peg.3286 or g.1267.peg.5051 or g.1267.peg.3127 or g.1267.peg.3791 or g.1267.peg.5485 or g.1267.peg.5354 or g.1267.peg.2595 or g.1267.peg.5549 or g.1267.peg.1878 or g.1267.peg.3744 or g.1267.peg.6192 or g.1267.peg.2688 or g.1267.peg.4913 or g.1267.peg.5233 or g.1267.peg.908 or g.1267.peg.3093) and (g.1267.peg.6028 or g.1267.peg.3157 or g.1267.peg.2447 or g.1267.peg.2257 or g.1267.peg.2344 or g.1267.peg.3559 or g.1267.peg.5135 or g.1267.peg.5175 or g.1267.peg.2171 or g.1267.peg.1302 or g.1267.peg.5977 or g.1267.peg.4011 or g.1267.peg.2887 or g.1267.peg.5337 or g.1267.peg.4238 or g.1267.peg.3883 or g.1267.peg.885 or g.1267.peg.5923 or g.1267.peg.905 or g.1267.peg.6320 or g.1267.peg.5294) and unknown gene and (g.1267.peg.5565 or g.1267.peg.5537 or g.1267.peg.3967 or g.1267.peg.4533 or g.1267.peg.2245 or g.1267.peg.210)

61. deoxyuridine transport in via proton symport
   Deoxyuridine [extracellular space] + proton [extracellular space] => Deoxyuridine [cytosol] + proton [cytosol]
   Genes: g.1267.peg.2792

62. D-Lactate Transport via Proton Symport
   proton [extracellular space] + (R)-lactate [extracellular space] <=> proton [cytosol] + (R)-lactate [cytosol]

63. Ethanolamine transport in via proton symport
   etha [extracellular space] + proton [extracellular space] => Ethanolamine [cytosol] + proton [cytosol]
   Genes: g.1267.peg.3832

64. ethanesulfonate transport via ABC system
   ATP [cytosol] + ethanesulfonate [extracellular space] + Water [cytosol] => ADP [cytosol] + ethanesulfonate [cytosol] + proton [cytosol] + hydrogenphosphate [cytosol]
   Genes: (g.1267.peg.1213 or g.1267.peg.3339 or g.1267.peg.3196) and (g.1267.peg.3187 or g.1267.peg.3689 or g.1267.peg.4323) and (g.1267.peg.1061 or g.1267.peg.1577 or g.1267.peg.3956 or g.1267.peg.3755 or g.1267.peg.3812)

65. Ethanol Reversible Transport
   ethanol [extracellular space] <=> ethanol [cytosol]

66. iron (II) transport via ABC system
   ATP [cytosol] + Fe2+ [extracellular space] + Water [cytosol] => ADP [cytosol] + Fe2+ [cytosol] + proton [cytosol] + hydrogenphosphate [cytosol]

67. Fe2 NAD oxidoreductase
   2 Fe2+ + proton + Nicotinamide adenine dinucleotide <=> 2 Fe3+ + Nicotinamide adenine dinucleotide - reduced  (cytosol)
   Genes: g.1267.peg.1532 or g.1267.peg.471

68. iron (III) transport via ABC system, EC 3.6.3.30
   ATP [cytosol] + Fe3+ [extracellular space] + Water [cytosol] => ADP [cytosol] + Fe3+ [cytosol] + proton [cytosol] + hydrogenphosphate [cytosol]
   Genes: unknown gene

69. Ferrichrome transport via ABC module
   ATP [cytosol] + Ferrichrome [extracellular space] + Water [cytosol] => ADP [cytosol] + Ferrichrome [cytosol] + proton [cytosol] + hydrogenphosphate [cytosol]
   Genes: unknown genes and g.1267.peg.4563 and g.1267.peg.4186

70. Folate transport via ECF transporter
   ATP [cytosol] + Folate [extracellular space] + Water [cytosol] => ADP [cytosol] + Folate [cytosol] + proton [cytosol] + hydrogenphosphate [cytosol]

71. formate transport in via proton symport
   Formate [extracellular space] + proton [extracellular space] <=> Formate [cytosol] + proton [cytosol]

72. D-fructose transport via PEP:Pyr PTS
   D-Fructose [extracellular space] + Phosphoenolpyruvate [cytosol] => D-Fructose 1-phosphate [cytosol] + pyruvate [cytosol]
   Genes: unknown gene and (g.1267.peg.2853 or g.1267.peg.140 or g.1267.peg.588) and g.1267.peg.2813 and unknown gene and g.1267.peg.2813

73. galactarate transport in via proton symport
   D-Galactarate [extracellular space] + proton [extracellular space] <=> D-Galactarate [cytosol] + proton [cytosol]
   Genes: g.1267.peg.5731

74. D-galactonate transport via proton symport, reversible
   D-Galactonate [extracellular space] + proton [extracellular space] <=> D-Galactonate [cytosol] + proton [cytosol]
   Genes: g.1267.peg.4472 or g.1267.peg.2794 or g.1267.peg.854 or g.1267.peg.3462 or g.1267.peg.4812

75. Galactitol transport via PEP:Pyr PTS
   galactitol [extracellular space] + Phosphoenolpyruvate [cytosol] => Galactitol 1-phosphate [cytosol] + pyruvate [cytosol]
   Genes: unknown genes and (g.1267.peg.2853 or g.1267.peg.140 or g.1267.peg.588) and unknown genes

76. galacturonate transport in via proton symport
   D-Galacturonate [cytosol] + proton [cytosol] <=> D-Galacturonate [extracellular space] + proton [extracellular space]
   Genes: g.1267.peg.5446 or g.1267.peg.8 or g.1267.peg.2872 or g.1267.peg.3138 or g.1267.peg.6206 or g.1267.peg.1832

77. D-galactose transport via ABC system, EC 3.6.3.17
   ATP [cytosol] + D-Galactose [extracellular space] + Water [cytosol] => ADP [cytosol] + D-Galactose [cytosol] + proton [cytosol] + hydrogenphosphate [cytosol]

78. D-glucosamine transport via PEP:Pyr PTS
   D-Glucosamine [extracellular space] + Phosphoenolpyruvate [cytosol] => D-Glucosamine 6-phosphate [cytosol] + pyruvate [cytosol]
   Genes: unknown gene and (g.1267.peg.2853 or g.1267.peg.140 or g.1267.peg.588)

79. Glycoaldehydye reversible transport
   glycolaldehyde [extracellular space] <=> glycolaldehyde [cytosol]

80. glucarate transport in via proton symport
   D-glucarate(2-) [extracellular space] + proton [extracellular space] <=> D-glucarate(2-) [cytosol] + proton [cytosol]
   Genes: g.1267.peg.5731

81. glucuronate transport in via proton symport
   D-glucuronate [extracellular space] + proton [extracellular space] <=> D-glucuronate [cytosol] + proton [cytosol]
   Genes: g.1267.peg.5446 or g.1267.peg.2872 or g.1267.peg.8 or g.1267.peg.3138 or g.1267.peg.6206 or g.1267.peg.1832

82. D-glucose transport via ABC system, EC 3.6.3.17
   ATP [cytosol] + D-glucose [extracellular space] + Water [cytosol] => ADP [cytosol] + D-glucose [cytosol] + proton [cytosol] + hydrogenphosphate [cytosol]
   Genes: g.1267.peg.1159 and unknown gene and (g.1267.peg.2901 or g.1267.peg.1325)

83. D-glucose transport via PEP:Pyr PTS
   D-glucose [extracellular space] + Phosphoenolpyruvate [cytosol] => D-Glucose 6-phosphate [cytosol] + pyruvate [cytosol]
   Genes: unknown genes and g.1267.peg.140) or (g.1267.peg.140 and (g.1267.peg.140 or g.1267.peg.2853 or g.1267.peg.588) and unknown genes

84. L-glutamine transport via ABC system, EC 3.6.3.21
   ATP [cytosol] + L-glutamine [extracellular space] + Water [cytosol] => ADP [cytosol] + L-glutamine [cytosol] + proton [cytosol] + hydrogenphosphate [cytosol]
   Genes: unknown genes and (g.1267.peg.6670 or g.1267.peg.5067 or g.1267.peg.3149 or g.1267.peg.2152)

85. L-glutamine reversible transport via proton symport
   L-glutamine [extracellular space] + proton [extracellular space] <=> L-glutamine [cytosol] + proton [cytosol]

86. L-glutamate transport via ABC system, EC 3.6.3.21
   ATP [cytosol] + L-glutamate(1-) [extracellular space] + Water [cytosol] => ADP [cytosol] + L-glutamate(1-) [cytosol] + proton [cytosol] + hydrogenphosphate [cytosol]
   Genes: g.1267.peg.4944 and (g.1267.peg.4932 or g.1267.peg.4569 or g.1267.peg.677) and (g.1267.peg.1897 or g.1267.peg.4162 or g.1267.peg.391) and (g.1267.peg.294 or g.1267.peg.4816)

87. L-glutamate transport via proton symport, reversible
   L-glutamate(1-) [extracellular space] + proton [extracellular space] <=> L-glutamate(1-) [cytosol] + proton [cytosol]

88. Glycyl-L-asparagine transport via ABC system
   ATP [cytosol] + Glycyl-L-asparagine [extracellular space] + Water [cytosol] => ADP [cytosol] + Glycyl-L-asparagine [cytosol] + proton [cytosol] + hydrogenphosphate [cytosol]
   Genes: (g.1267.peg.2582 or g.1267.peg.3442) or (g.1267.peg.2292 or g.1267.peg.6772 or g.1267.peg.4394) or (g.1267.peg.3305 or g.1267.peg.2212) or (g.1267.peg.2020 or g.1267.peg.168 or g.1267.peg.5738 or g.1267.peg.2223) or g.1267.peg.2136

89. Glycyl-L-aspartate transport via ABC system
   ATP [cytosol] + Glycyl-L-aspartate [extracellular space] + Water [cytosol] => ADP [cytosol] + Glycyl-L-aspartate [cytosol] + proton [cytosol] + hydrogenphosphate [cytosol]
   Genes: (g.1267.peg.2582 or g.1267.peg.3442) or (g.1267.peg.6772 or g.1267.peg.4394 or g.1267.peg.2292) or (g.1267.peg.3305 or g.1267.peg.2212) or (g.1267.peg.168 or g.1267.peg.5738 or g.1267.peg.2020 or g.1267.peg.2223) or g.1267.peg.2136

90. Glycine betaine transport via ABC system
   ATP [cytosol] + glycine betaine [extracellular space] + Water [cytosol] => ADP [cytosol] + glycine betaine [cytosol] + proton [cytosol] + hydrogenphosphate [cytosol]
   Genes: (g.1267.peg.5347 or g.1267.peg.196) or (g.1267.peg.2053 or g.1267.peg.5185 or g.1267.peg.5825 or g.1267.peg.5524)

91. sn-Glycerol 3-phosphate transport via ABC system, EC 3.6.3.20
   ATP [cytosol] + Glycerol 3-phosphate [extracellular space] + Water [cytosol] => ADP [cytosol] + Glycerol 3-phosphate [cytosol] + proton [cytosol] + hydrogenphosphate [cytosol]
   Genes: (g.1267.peg.5550 or g.1267.peg.6504 or g.1267.peg.6379 or g.1267.peg.5960) or g.1267.peg.5838 or (g.1267.peg.3695 or g.1267.peg.5217 or g.1267.peg.6135) or (g.1267.peg.5878 or g.1267.peg.6887 or g.1267.peg.2453 or g.1267.peg.6341)

92. glycerol-3-phosphate transport in via proton symport
   Glycerol 3-phosphate [extracellular space] + proton [extracellular space] <=> Glycerol 3-phosphate [cytosol] + proton [cytosol]
   Genes: g.1267.peg.1395 or g.1267.peg.6235

93. glycolate transport via proton symport, reversible
   glycolate [extracellular space] + proton [extracellular space] <=> glycolate [cytosol] + proton [cytosol]

94. Gly-Cys ABC transporter
   ATP [cytosol] + Gly-Cys [extracellular space] + Water [cytosol] => ADP [cytosol] + Gly-Cys [cytosol] + proton [cytosol] + hydrogenphosphate [cytosol]
   Genes: (g.1267.peg.3442 or g.1267.peg.2582) or (g.1267.peg.4394 or g.1267.peg.6772 or g.1267.peg.2292) or (g.1267.peg.2212 or g.1267.peg.3305) or (g.1267.peg.5738 or g.1267.peg.168 or g.1267.peg.2020 or g.1267.peg.2223) or g.1267.peg.2136

95. Glycerol Transport via Channel
   Glycerol [cytosol] <=> Glycerol [extracellular space]
   Genes: g.1267.peg.2468

96. Glycyl-L-glutamine transport via ABC system
   ATP [cytosol] + Glycyl-L-glutamine [extracellular space] + Water [cytosol] => ADP [cytosol] + Glycyl-L-glutamine [cytosol] + proton [cytosol] + hydrogenphosphate [cytosol]
   Genes: (g.1267.peg.3442 or g.1267.peg.2582) or (g.1267.peg.2292 or g.1267.peg.4394 or g.1267.peg.6772) or (g.1267.peg.2212 or g.1267.peg.3305) or (g.1267.peg.2223 or g.1267.peg.2020 or g.1267.peg.168 or g.1267.peg.5738) or g.1267.peg.2136

97. Glycyl-L-glutamate transport via ABC system
   ATP [cytosol] + Glycyl-L-glutamate [extracellular space] + Water [cytosol] => ADP [cytosol] + Glycyl-L-glutamate [cytosol] + proton [cytosol] + hydrogenphosphate [cytosol]
   Genes: (g.1267.peg.3442 or g.1267.peg.2582) or (g.1267.peg.4394 or g.1267.peg.6772 or g.1267.peg.2292) or (g.1267.peg.2212 or g.1267.peg.3305) or (g.1267.peg.2020 or g.1267.peg.5738 or g.1267.peg.168 or g.1267.peg.2223) or g.1267.peg.2136

98. Transport of Glycylleucine by the Apical Pept1 Amino Acid Transporters
   Glycylleucine [extracellular space] + proton [extracellular space] => Glycylleucine [cytosol] + proton [cytosol]
   Genes: (g.1267.peg.2582 or g.1267.peg.3442) or (g.1267.peg.2292 or g.1267.peg.4394 or g.1267.peg.6772) or (g.1267.peg.3305 or g.1267.peg.2212) or (g.1267.peg.2223 or g.1267.peg.2020 or g.1267.peg.168 or g.1267.peg.5738) or g.1267.peg.2136

99. Glycyl-L-methionine transport via ABC system
   ATP [cytosol] + Glycyl-L-methionine [extracellular space] + Water [cytosol] => ADP [cytosol] + Glycyl-L-methionine [cytosol] + proton [cytosol] + hydrogenphosphate [cytosol]
   Genes: (g.1267.peg.3442 or g.1267.peg.2582) or (g.1267.peg.2292 or g.1267.peg.6772 or g.1267.peg.4394) or (g.1267.peg.3305 or g.1267.peg.2212) or (g.1267.peg.5738 or g.1267.peg.168 or g.1267.peg.2020 or g.1267.peg.2223) or g.1267.peg.2136

100. Glycyl-L-phenylalanine transport via ABC system
   ATP [cytosol] + Glycylphenylalanine [extracellular space] + Water [cytosol] => ADP [cytosol] + Glycylphenylalanine [cytosol] + proton [cytosol] + hydrogenphosphate [cytosol]
   Genes: (g.1267.peg.3442 or g.1267.peg.2582) or (g.1267.peg.2292 or g.1267.peg.4394 or g.1267.peg.6772) or (g.1267.peg.2212 or g.1267.peg.3305) or (g.1267.peg.2223 or g.1267.peg.5738 or g.1267.peg.168 or g.1267.peg.2020) or g.1267.peg.2136

101. Glycyl-L-proline transport via ABC system
   ATP [cytosol] + Glycylproline [extracellular space] + Water [cytosol] => ADP [cytosol] + Glycylproline [cytosol] + proton [cytosol] + hydrogenphosphate [cytosol]
   Genes: (g.1267.peg.2582 or g.1267.peg.3442) or (g.1267.peg.2292 or g.1267.peg.6772 or g.1267.peg.4394) or (g.1267.peg.2212 or g.1267.peg.3305) or (g.1267.peg.168 or g.1267.peg.5738 or g.1267.peg.2020 or g.1267.peg.2223) or g.1267.peg.2136

102. Glycyl-L-tyrosine transport via ABC system
   ATP [cytosol] + Glycyl-L-tyrosine [extracellular space] + Water [cytosol] => ADP [cytosol] + Glycyl-L-tyrosine [cytosol] + proton [cytosol] + hydrogenphosphate [cytosol]
   Genes: (g.1267.peg.2582 or g.1267.peg.3442) or (g.1267.peg.6772 or g.1267.peg.4394 or g.1267.peg.2292) or (g.1267.peg.3305 or g.1267.peg.2212) or (g.1267.peg.2223 or g.1267.peg.2020 or g.1267.peg.5738 or g.1267.peg.168) or g.1267.peg.2136

103. Glycine Reversible Transport via Proton Symport
   Glycine [extracellular space] + proton [extracellular space] <=> Glycine [cytosol] + proton [cytosol]

104. glutathione transport
   Reduced glutathione [extracellular space] => Reduced glutathione [cytosol]

105. Transport of Guanine
   Guanine [extracellular space] <=> Guanine [cytosol]

106. guanine transport in via proton symport
   Guanine [extracellular space] + proton [extracellular space] => Guanine [cytosol] + proton [cytosol]

107. H2O Transport via Diffusion
   Water [extracellular space] <=> Water [cytosol]
   Genes: unknown gene

108. h2s transport (diffusion)
   Hydrogen sulfide [extracellular space] <=> Hydrogen sulfide [cytosol]

109. hydrogen transport
   Hydrogen [cytosol] <=> Hydrogen [extracellular space]

110. Hexadecanoate transport via proton symport
   proton [extracellular space] + Hexadecanoate (n-C16:0) [extracellular space] => proton [cytosol] + Hexadecanoate (n-C16:0) [cytosol]
   Genes: g.1267.peg.5642

111. Heme transport via ABC system, EC 3.6.3.41
   ATP [cytosol] + Water [cytosol] + Protoheme [extracellular space] => ADP [cytosol] + proton [cytosol] + Protoheme [cytosol] + hydrogenphosphate [cytosol]

112. hexanesulfonate transport via ABC system
   ATP [cytosol] + Water [cytosol] + hexanesulfonate [extracellular space] => ADP [cytosol] + proton [cytosol] + hexanesulfonate [cytosol] + hydrogenphosphate [cytosol]
   Genes: (g.1267.peg.3339 or g.1267.peg.1213 or g.1267.peg.3196) and (g.1267.peg.4323 or g.1267.peg.3187 or g.1267.peg.3689) and (g.1267.peg.1577 or g.1267.peg.1061 or g.1267.peg.3755 or g.1267.peg.3956 or g.1267.peg.3812)

113. Mercury (Hg+2) ABC transporter
   ATP [cytosol] + Water [cytosol] + Hg2+ [cytosol] => ADP [cytosol] + proton [cytosol] + Hg2+ [extracellular space] + hydrogenphosphate [cytosol]
   Genes: g.1267.peg.3051

114. Histamine transport out via proton symport
   proton [cytosol] + histamium [cytosol] => proton [extracellular space] + histamium [extracellular space]

115. L-histidine transport via ABC system, EC 3.6.3.21
   ATP [cytosol] + Water [cytosol] + L-histidine [extracellular space] => ADP [cytosol] + proton [cytosol] + L-histidine [cytosol] + hydrogenphosphate [cytosol]
   Genes: (g.1267.peg.1371 or g.1267.peg.1952) or (g.1267.peg.1534 or g.1267.peg.4590) or (g.1267.peg.5281 or g.1267.peg.4894 or g.1267.peg.1777) or (g.1267.peg.4040 or g.1267.peg.1692)

Subsystem: Transport, extracellular